SRR9220228.asm1 (Gibbons-Lab/2021_microbiome_course_data): PHAs Metabolism
Organism: an organism or community that the file does not name
96 reactions and 4 genes.
The model file names no subsystems; reactions are grouped by the subsystem or pathway that their identifiers have in BiGG, VMH, KEGG or MetaCyc, so a group may be only a fragment of its pathway.

- (R)-3-Hydroxyoctanoyl-[acyl-carrier protein] + CoA <-> Acyl carrier protein + (R)-Hydroxyoctanoyl-CoA in the cytosol. 3 Hydroxyacyl ACPCoA Transacylase, no gene assigned.
- (R)-Hydroxyoctanoyl-CoA <-> H2O + Trans-Oct-2-enoyl-CoA in the cytosol. 3 hydroxyacyl Coa dehydratase   3R  3 hydroxyoctanoyl CoA, encoded by k141_219_148.
- (R)-Hydroxyoctanoyl-CoA + H2O -> 3 hydroxyoctanoic acid + CoA + H+ in the cytosol. R hydroxy acyl CoA thioesterase  C80, encoded by k141_69_79.
- 3 hydroxyoctanoic acid + ATP + CoA -> (R)-Hydroxyoctanoyl-CoA + AMP + Diphosphate in the cytosol. R 3 Hydroxyacid Acyl CoA Synthetase  C80, encoded by k141_425_101.
- 3-Oxooctanoyl-CoA + H+ + NADPH <-> (R)-Hydroxyoctanoyl-CoA + NADP+ in the cytosol. 3R  3 Hydroxyacyl CoANADP oxidoreductase (EC 1.1.1.36), encoded by k141_216_103.
- ATP + (R)-3-Hydroxybutanoate + CoA -> (R)-3-Hydroxybutyryl-CoA + AMP + Diphosphate in the cytosol. R 3 Hydroxyacid Acyl CoA Synthetase  C40, encoded by k141_425_101.
- 3 Hydroxy 4 acetylthiobutanyl CoA + H2O -> 3 Hydroxy 4 acetylthiobutanoic acid + CoA + H+ in the cytosol. 3 Hydroxy 4 Acetylthiobutanoyl CoA Hydrolase, encoded by k141_69_79.
- 3-Oxodecanoyl-CoA + H+ + NADPH <-> (R)-Hydroxydecanoyl-CoA + NADP+ in the cytosol. 3R  3 Hydroxyacyl CoANADP oxidoreductase (EC 1.1.1.36), encoded by k141_216_103.
- (R)-Hydroxydecanoyl-CoA <-> Trans-Dec-2-enoyl-CoA + H2O in the cytosol. 3 hydroxyacyl Coa dehydratase   3R  3 hydroxydecanoyl CoA, encoded by k141_219_148.
- (R)-Hydroxydecanoyl-CoA + H2O -> 3 hydroxydecanoic acid + CoA + H+ in the cytosol. R hydroxy acyl CoA thioesterase  C100, encoded by k141_69_79.
- 3 hydroxydecanoic acid + ATP + CoA -> (R)-Hydroxydecanoyl-CoA + AMP + Diphosphate in the cytosol. R 3 Hydroxyacid Acyl CoA Synthetase  C100, encoded by k141_425_101.
- 3 oxo 4Z decenoyl CoA + H+ + NADPH <-> 3 Hydroxy 4Z decenoyl CoA + NADP+ in the cytosol. 3R  3 Hydroxyacyl CoANADP oxidoreductase, encoded by k141_216_103.
- 3 Hydroxy 4Z decenoyl CoA <-> 2 trans 4 cis decadienoyl CoA + H2O in the cytosol. 3 hydroxyacyl Coa dehydratase   R  3 hydroxy  4Z  decenyl CoA, encoded by k141_219_148.
- 3 Hydroxy 4Z decenoyl CoA + H2O -> 3 Hydroxy 4Z decenic acid + CoA + H+ in the cytosol. R hydroxy phenyl acyl CoA thioesterase  C101, encoded by k141_69_79.
- 3 Hydroxy 4Z decenic acid + ATP + CoA -> 3 Hydroxy 4Z decenoyl CoA + AMP + Diphosphate in the cytosol. R 3 Hydroxyacid Acyl CoA Synthetase  C101, encoded by k141_425_101.
- 3-Oxododecanoyl-CoA + H+ + NADPH <-> (R)-3-Hydroxydodecanoyl-CoA + NADP+ in the cytosol. R  Hydroxyacyl CoANADP oxidoreductase, encoded by k141_216_103.
- (R)-3-Hydroxydodecanoyl-CoA <-> Trans-Dodec-2-enoyl-CoA + H2O in the cytosol. 3 hydroxyacyl Coa dehydratase   3R  3 hydroxydodecanoyl CoA, encoded by k141_219_148.
- (R)-3-Hydroxydodecanoyl-CoA + H2O -> 3 Hydroxydodecanoic acid + CoA + H+ in the cytosol. R hydroxy acyl CoA thioesterase  C120, encoded by k141_69_79.
- 3 Hydroxydodecanoic acid + ATP + CoA -> (R)-3-Hydroxydodecanoyl-CoA + AMP + Diphosphate in the cytosol. R 3 Hydroxyacid Acyl CoA Synthetase  C120, encoded by k141_425_101.
- 3 oxo 5Z dodedecenyl CoA + H+ + NADPH <-> (R)-Hydroxydodecanoyl-5-en-CoA + NADP+ in the cytosol. R  Hydroxyacyl CoANADP oxidoreductase, encoded by k141_216_103.
- (R)-Hydroxydodecanoyl-5-en-CoA <-> Trans cis dodedeca 2 5 dienoyl CoA + H2O in the cytosol. 3 hydroxyacyl Coa dehydratase   3R  3 hydroxy  5Z  dodedecenyl CoA, encoded by k141_219_148.
- (R)-Hydroxydodecanoyl-5-en-CoA + H2O -> 3 Hydroxydodecanoic 5 en acid + CoA + H+ in the cytosol. R hydroxy acyl CoA thioesterase  C121, encoded by k141_69_79.
- 3 Hydroxydodecanoic 5 en acid + ATP + CoA -> (R)-Hydroxydodecanoyl-5-en-CoA + AMP + Diphosphate in the cytosol. R 3 Hydroxyacid Acyl CoA Synthetase  C121, encoded by k141_425_101.
- 3 oxo 6Z dodedecenyl CoA + H+ + NADPH <-> 3 hydroxy 6Z dodedecenyl CoA + NADP+ in the cytosol. R  Hydroxyacyl CoANADP oxidoreductase, encoded by k141_216_103.
- 3 hydroxy 6Z dodedecenyl CoA <-> Trans cis dodedec 2 6 dienoyl CoA + H2O in the cytosol. 3 hydroxyacyl Coa dehydratase   R  3 hydroxy  6Z  dodedecenyl CoA, encoded by k141_219_148.
- 3 hydroxy 6Z dodedecenyl CoA + H2O -> 3 Hydroxydodecanoic 6 en acid + CoA + H+ in the cytosol. R hydroxy acyl CoA thioesterase  C121d6, encoded by k141_69_79.
- 3 Hydroxydodecanoic 6 en acid + ATP + CoA -> 3 hydroxy 6Z dodedecenyl CoA + AMP + Diphosphate in the cytosol. R 3 Hydroxyacid Acyl CoA Synthetase  C121d6, encoded by k141_425_101.
- 3-Oxotetradecanoyl-CoA + H+ + NADPH <-> (R)-3-hydroxytetradecanoyl-coa + NADP+ in the cytosol. 3R  3 Hydroxyacyl CoANADP oxidoreductase (EC 1.1.1.36), encoded by k141_216_103.
- (R)-3-hydroxytetradecanoyl-coa <-> H2O + Trans-Tetradec-2-enoyl-CoA in the cytosol. 3 hydroxyacyl Coa dehydratase   3R  3 hydroxytetradecanoyl CoA, encoded by k141_219_148.
- (R)-3-hydroxytetradecanoyl-coa + H2O -> 3 Hydroxytetradecanoic acid + CoA + H+ in the cytosol. R hydroxy acyl CoA thioesterase  C140, encoded by k141_69_79.
- 3 Hydroxytetradecanoic acid + ATP + CoA -> (R)-3-hydroxytetradecanoyl-coa + AMP + Diphosphate in the cytosol. R 3 Hydroxyacid Acyl CoA Synthetase  C140, encoded by k141_425_101.
- 3 oxo 5Z tetradecenyl CoA + H+ + NADPH <-> 3 hydroxy 5Z tetradecenyl CoA + NADP+ in the cytosol. R  Hydroxyacyl CoANADP oxidoreductase, encoded by k141_216_103.
- 3 hydroxy 5Z tetradecenyl CoA <-> H2O + Trans cis tetradeca 2 5 dienoyl CoA in the cytosol. 3 hydroxyacyl Coa dehydratase   3R  3 hydroxy  5Z  tetradecenyl CoA, encoded by k141_219_148.
- 3 hydroxy 5Z tetradecenyl CoA + H2O -> 3 hydroxy 5Z tetradecenic acid + CoA + H+ in the cytosol. R hydroxy acyl CoA thioesterase  C141, encoded by k141_69_79.
- 3 hydroxy 5Z tetradecenic acid + ATP + CoA -> 3 hydroxy 5Z tetradecenyl CoA + AMP + Diphosphate in the cytosol. R 3 Hydroxyacid Acyl CoA Synthetase  C141, encoded by k141_425_101.
- 3 oxo 7Z tetradecenyl CoA + H+ + NADPH <-> (R)-3-hydroxy-cis-myristol-7-eoyl-CoA + NADP+ in the cytosol. R  Hydroxyacyl CoANADP oxidoreductase, encoded by k141_216_103.
- (R)-3-hydroxy-cis-myristol-7-eoyl-CoA <-> H2O + Trans cis tetradeca 2 7 dienoyl CoA in the cytosol. 3 hydroxyacyl Coa dehydratase   3R  3 hydroxy  7Z  tetradecenyl CoA, encoded by k141_219_148.
- (R)-3-hydroxy-cis-myristol-7-eoyl-CoA + H2O -> 3 hydroxy cis myristol 7 en + CoA + H+ in the cytosol. R hydroxy acyl CoA thioesterase  C141, encoded by k141_69_79.
- 3 hydroxy cis myristol 7 en + ATP + CoA -> (R)-3-hydroxy-cis-myristol-7-eoyl-CoA + AMP + Diphosphate in the cytosol. R 3 Hydroxyacid Acyl CoA Synthetase  C141, encoded by k141_425_101.
- 3 oxo 5Z 8Z tetradec dienyl CoA + H+ + NADPH <-> 3 hydroxy 5Z 8Z tetradecedienyl CoA + NADP+ in the cytosol. R  Hydroxyacyl CoANADP oxidoreductase, encoded by k141_216_103.
- 3 hydroxy 5Z 8Z tetradecedienyl CoA <-> H2O + Trans cis cis tetradec 2 5 8 trienoyl CoA in the cytosol. 3 hydroxyacyl Coa dehydratase   3R  3 hydroxy 5Z 8Z  tetradecedienyl CoA, encoded by k141_219_148.
- 3 hydroxy 5Z 8Z tetradecedienyl CoA + H2O -> 3 hydroxy 5Z 8Z tetradecedienic acid + CoA + H+ in the cytosol. R hydroxy acyl CoA thioesterase  C142, encoded by k141_69_79.
- 3 hydroxy 5Z 8Z tetradecedienic acid + ATP + CoA -> 3 hydroxy 5Z 8Z tetradecedienyl CoA + AMP + Diphosphate in the cytosol. R 3 Hydroxyacid Acyl CoA Synthetase  C142, encoded by k141_425_101.
- 3-Oxohexanoyl-CoA + H+ + NADPH <-> (R)-Hydroxyhexanoyl-CoA + NADP+ in the cytosol. 3R  3 Hydroxyacyl CoANADP oxidoreductase (EC 1.1.1.36), encoded by k141_216_103.
- (R)-Hydroxyhexanoyl-CoA <-> H2O + Trans-Hex-2-enoyl-CoA in the cytosol. 3 hydroxyacyl Coa dehydratase   3R  3 hydroxyhexanoyl CoA, encoded by k141_219_148.
- (R)-Hydroxyhexanoyl-CoA + H2O -> 3 hydroxyhexanoic acid + CoA + H+ in the cytosol. R hydroxy acyl CoA thioesterase  C60, encoded by k141_69_79.
- 3 hydroxyhexanoic acid + ATP + CoA -> (R)-Hydroxyhexanoyl-CoA + AMP + Diphosphate in the cytosol. R 3 Hydroxyacid Acyl CoA Synthetase  C60, encoded by k141_425_101.
- 3 oxoheptanoyl CoA + H+ + NADPH <-> 3 Hydroxyheptanoyl CoA + NADP+ in the cytosol. 3R  3 Hydroxyacyl CoANADP oxidoreductase, encoded by k141_216_103.
- 3 Hydroxyheptanoyl CoA <-> H2O + Hep 2 enoyl CoA in the cytosol. 3 hydroxyacyl Coa dehydratase   3R  3 hydroxyheptanoyl CoA, encoded by k141_219_148.
- 3 Hydroxyheptanoyl CoA + H2O -> 3 hydroxyheptanoic acid + CoA + H+ in the cytosol. R hydroxy acyl CoA thioesterase  C70, encoded by k141_69_79.
- 3 hydroxyheptanoic acid + ATP + CoA -> 3 Hydroxyheptanoyl CoA + AMP + Diphosphate in the cytosol. R 3 Hydroxyacid Acyl CoA Synthetase  C70, encoded by k141_425_101.
- 3 Oxononanoyl CoA + H+ + NADPH <-> 3 Hydroxynonanoyl CoA + NADP+ in the cytosol. 3R  3 Hydroxyacyl CoANADP oxidoreductase, encoded by k141_216_103.
- 3 Hydroxynonanoyl CoA <-> H2O + Nona 2 enoyl CoA in the cytosol. 3 hydroxyacyl Coa dehydratase   3R  3 hydroxynonanoyl CoA, encoded by k141_219_148.
- 3 Hydroxynonanoyl CoA + H2O -> 3 hydroxynonanoic acid + CoA + H+ in the cytosol. R hydroxy acyl CoA thioesterase  C90, encoded by k141_69_79.
- 3 hydroxynonanoic acid + ATP + CoA -> 3 Hydroxynonanoyl CoA + AMP + Diphosphate in the cytosol. R 3 Hydroxyacid Acyl CoA Synthetase  C90, encoded by k141_425_101.
- 3 Oxophenyldecanoyl CoA + H+ + NADPH <-> 3 Hydroxyphenyldecanoyl CoA + NADP+ in the cytosol. R  Hydroxyacyl CoANADP oxidoreductase, encoded by k141_216_103.
- 3 Hydroxyphenyldecanoyl CoA <-> H2O + Phenyl deca 2 enoyl CoA in the cytosol. 3 hydroxyacyl Coa dehydratase   3R  3 hydroxyphenyldecanoyl CoA, encoded by k141_219_148.
- 3 Hydroxyphenyldecanoyl CoA + H2O -> 3 Hydroxy 10 phenyldecanoic acid + CoA + H+ in the cytosol. R hydroxy phenyl acyl CoA thioesterase  Phenyl C100, encoded by k141_69_79.
- 3 Hydroxy 10 phenyldecanoic acid + ATP + CoA -> 3 Hydroxyphenyldecanoyl CoA + AMP + Diphosphate in the cytosol. R 3 Hydroxyacid Acyl CoA Synthetase  Phenyl C100, encoded by k141_425_101.
- 3 Oxophenylbutanoyl CoA + H+ + NADPH <-> 3 Hydroxyphenylbutanoyl CoA + NADP+ in the cytosol. R  Hydroxyacyl CoANADP oxidoreductase, encoded by k141_216_103.
- 3 Hydroxyphenylbutanoyl CoA <-> H2O + 4 Phenyl but 2 enoyl CoA in the cytosol. 3 hydroxyacyl Coa dehydratase   3R  3 hydroxyphenylbutanoyl CoA, encoded by k141_219_148.
- 3 Hydroxyphenylbutanoyl CoA + H2O -> 3 Hydroxyphenylbutanoic acid + CoA + H+ in the cytosol. R hydroxy phenyl acyl CoA thioesterase  Phenyl C40, encoded by k141_69_79.
- 3 Hydroxyphenylbutanoic acid + ATP + CoA -> 3 Hydroxyphenylbutanoyl CoA + AMP + Diphosphate in the cytosol. R 3 Hydroxyacid Acyl CoA Synthetase  Phenyl C40, encoded by k141_425_101.
- 3 Oxophenylpentanoyl CoA + H+ + NADPH <-> 3 Hydroxyphenylpentanoyl CoA + NADP+ in the cytosol. R  Hydroxyacyl CoANADP oxidoreductase, encoded by k141_216_103.
- 3 Hydroxyphenylpentanoyl CoA <-> H2O + Phenyl pent 2 enoyl CoA in the cytosol. 3 hydroxyacyl Coa dehydratase   3R  3 hydroxyphenylpentanoyl CoA, encoded by k141_219_148.
- 3 Hydroxyphenylpentanoyl CoA + H2O -> 3 Hydroxy 5 phenylpentanoic acic + CoA + H+ in the cytosol. R hydroxy phenyl acyl CoA thioesterase  Phenyl C50, encoded by k141_69_79.
- 3 Hydroxy 5 phenylpentanoic acic + ATP + CoA -> 3 Hydroxyphenylpentanoyl CoA + AMP + Diphosphate in the cytosol. R 3 Hydroxyacid Acyl CoA Synthetase  Phenyl C50, encoded by k141_425_101.
- 3 Oxophenylhexanoyl CoA + H+ + NADPH <-> 3 Hydroxyphenylhexanoyl CoA + NADP+ in the cytosol. R  Hydroxyacyl CoANADP oxidoreductase, encoded by k141_216_103.
- 3 Hydroxyphenylhexanoyl CoA <-> H2O + Phenyl hexa 2 enoyl CoA in the cytosol. 3 hydroxyacyl Coa dehydratase   3R  3 hydroxyphenylhexanoyl CoA, encoded by k141_219_148.
- 3 Hydroxyphenylhexanoyl CoA + H2O -> 3 Hydroxy 6 phenylhexanoic acid + CoA + H+ in the cytosol. R hydroxy phenyl acyl CoA thioesterase  Phenyl C60, encoded by k141_69_79.
- 3 Hydroxy 6 phenylhexanoic acid + ATP + CoA -> 3 Hydroxyphenylhexanoyl CoA + AMP + Diphosphate in the cytosol. R 3 Hydroxyacid Acyl CoA Synthetase  Phenyl C60, encoded by k141_425_101.
- 3 Oxophenylheptanoyl CoA + H+ + NADPH <-> 3 Hydroxyphenylheptanoyl CoA + NADP+ in the cytosol. R  Hydroxyacyl CoANADP oxidoreductase, encoded by k141_216_103.
- 3 Hydroxyphenylheptanoyl CoA <-> H2O + Phenyl hepta 2 enoyl CoA in the cytosol. 3 hydroxyacyl Coa dehydratase   3R  3 hydroxyphenylheptanoyl CoA, encoded by k141_219_148.
- 3 Hydroxyphenylheptanoyl CoA + H2O -> 3 Hydroxy 7 phenylheptanoic acid + CoA + H+ in the cytosol. R hydroxy phenyl acyl CoA thioesterase  Phenyl C70, encoded by k141_69_79.
- 3 Hydroxy 7 phenylheptanoic acid + ATP + CoA -> 3 Hydroxyphenylheptanoyl CoA + AMP + Diphosphate in the cytosol. R 3 Hydroxyacid Acyl CoA Synthetase  Phenyl C70, encoded by k141_425_101.
- 3 Oxophenyloctanoyl CoA + H+ + NADPH <-> 3 Hydroxyphenyloctanoyl CoA + NADP+ in the cytosol. R  Hydroxyacyl CoANADP oxidoreductase, encoded by k141_216_103.
- 3 Hydroxyphenyloctanoyl CoA <-> H2O + Phenyl octa 2 enoyl CoA in the cytosol. 3 hydroxyacyl Coa dehydratase   3R  3 hydroxyphenyloctanoyl CoA, encoded by k141_219_148.
- 3 Hydroxyphenyloctanoyl CoA + H2O -> 3 Hydroxy 8 phenyloctanoic acid + CoA + H+ in the cytosol. R hydroxy phenyl acyl CoA thioesterase  Phenyl C80, encoded by k141_69_79.
- 3 Hydroxy 8 phenyloctanoic acid + ATP + CoA -> 3 Hydroxyphenyloctanoyl CoA + AMP + Diphosphate in the cytosol. R 3 Hydroxyacid Acyl CoA Synthetase  Phenyl C80, encoded by k141_425_101.
- 3 Oxophenylnonanoyl CoA + H+ + NADPH <-> 3 Hydroxyphenylnonanoyl CoA + NADP+ in the cytosol. R  Hydroxyacyl CoANADP oxidoreductase, encoded by k141_216_103.
- 3 Hydroxyphenylnonanoyl CoA <-> H2O + Phenyl nona 2 enoyl CoA in the cytosol. 3 hydroxyacyl Coa dehydratase   3R  3 hydroxyphenylnonanoyl CoA, encoded by k141_219_148.
- 3 Hydroxyphenylnonanoyl CoA + H2O -> 3 Hydroxy 9 phenylnonanoic acid + CoA + H+ in the cytosol. R hydroxy phenyl acyl CoA thioesterase  Phenyl C90, encoded by k141_69_79.
- 3 Hydroxy 9 phenylnonanoic acid + ATP + CoA -> 3 Hydroxyphenylnonanoyl CoA + AMP + Diphosphate in the cytosol. R 3 Hydroxyacid Acyl CoA Synthetase  Phenyl C90, encoded by k141_425_101.
- 3 Oxo 6 acetylthiohexanoyl CoA + H+ + NADPH <-> 3 Hydroxy 6 acetylthiohexanoyl CoA + NADP+ in the cytosol. R  Hydroxyacyl CoANADP oxidoreductase, encoded by k141_216_103.
- 3 Hydroxy 6 acetylthiohexanoyl CoA <-> 6 acetylthiohex 2 enoyl CoA + H2O in the cytosol. 3 hydroxyacyl Coa dehydratase   3R  3 hydroxy 6 acetylthiohexanoyl CoA, encoded by k141_219_148.
- 3 Hydroxy 6 acetylthiohexanoyl CoA + H2O -> 3 Hydroxy 6acetylthiohexanoic acid + CoA + H+ in the cytosol. R hydroxy acetylthio acyl CoA thioesterase  Acetylthio C60, encoded by k141_69_79.
- 3 Hydroxy 6acetylthiohexanoic acid + ATP + CoA -> 3 Hydroxy 6 acetylthiohexanoyl CoA + AMP + Diphosphate in the cytosol. R 3 Hydroxyacid Acyl CoA Synthetase  Acetylthio C60, encoded by k141_425_101.
- 3 Hydroxyhexadecanoic acid + ATP + CoA -> 3 Hydroxyhexadecanoyl CoA + AMP + Diphosphate in the cytosol. R 3 Hydroxyacid Acyl CoA Synthetase  C160, encoded by k141_425_101.
- 3 Hydroxyhexadecanoyl CoA <-> H2O + Trans-Hexadec-2-enoyl-CoA in the cytosol. 3 hydroxyacyl Coa dehydratase   3R  3 hydroxyhexadecanoyl CoA, encoded by k141_219_148.
- 3 Hydroxyhexadecanoyl CoA + H2O -> 3 Hydroxyhexadecanoic acid + CoA + H+ in the cytosol. R hydroxy acyl CoA thioesterase  C160, encoded by k141_69_79.
- 3 Hydroxypentanoic acid + ATP + CoA -> 3 Hydroxpypentoyl CoA + AMP + Diphosphate in the cytosol. R 3 Hydroxyacid Acyl CoA Synthetase  C50, encoded by k141_425_101.
- 3 Hydroxpypentoyl CoA <-> H2O + Pent-2-enoyl-CoA in the cytosol. 3 hydroxyacyl Coa dehydratase   3R  3 hydroxypentanoyl CoA, encoded by k141_219_148.
- 3 Hydroxpypentoyl CoA + H2O -> 3 Hydroxypentanoic acid + CoA + H+ in the cytosol. R hydroxy acyl CoA thioesterase  C50, encoded by k141_69_79.
- 3 Hydroxy 4 acetylthiobutanoic acid + ATP + CoA -> 3 Hydroxy 4 acetylthiobutanyl CoA + AMP + Diphosphate in the cytosol. R 3 Hydroxyacid Acyl CoA Synthetase  Acetylthio C40, encoded by k141_425_101.
- 3 Hydroxy 4 acetylthiobutanyl CoA <-> 4 acetylthiobut 2 enoyl CoA + H2O in the cytosol. 3 hydroxyacyl Coa dehydratase   3R  3 hydroxy 4 acetylthiobutanoyl CoA, encoded by k141_219_148.
- 3 Hydroxy 4 acetylthiobutanyl CoA + H2O -> 3 Hydroxy 4 acetylthiobutanoic acid + CoA + H+ in the cytosol. R hydroxy acetylthio acyl CoA thioesterase  Acetylthio C40, encoded by k141_69_79.

Genes: k141_425_101, k141_69_79, k141_219_148, k141_216_103